One subsystem of Model Exported from COBRA Toolbox (hongzhonglu/yeast_GEM_multi_omics_analysis), a genome-scale metabolic model of Saccharomyces cerevisiae S288C: 15 reactions and 18 genes.

1. 5'-nucleotidase (CMP)
   CMP + H2O -> cytidine + phosphate  (cytoplasm)
   Genes: PHM8 [YER037W] or SDT1 [YGL224C]

2. 5'-nucleotidase (UMP)
   H2O + UMP -> phosphate + uridine  (cytoplasm)
   Genes: PHM8 [YER037W] or SDT1 [YGL224C]

3. NAD kinase
   ATP + NAD -> ADP + H+ + NADP(+)  (cytoplasm)
   Genes: YEF1 [YEL041W] or UTR1 [YJR049C] or POS5 [YPL188W]

4. NAD nucleosidase nuclear
   H2O + NAD -> ADP-ribose + H+ + nicotinamide  (cytoplasm)
   Genes: SIR2 [YDL042C] or HST4 [YDR191W] or HST1 [YOL068C] or HST3 [YOR025W] or HST2 [YPL015C]

5. NADH kinase
   ATP + NADH -> ADP + H+ + NADPH  (cytoplasm)
   Genes: YEF1 [YEL041W] or UTR1 [YJR049C]

6. NAPRtase
   ATP + H+ + nicotinate + PRPP -> ADP + diphosphate + nicotinic acid D-ribonucleotide + phosphate  (cytoplasm)
   Genes: NPT1 [YOR209C]

7. nicotinamide-nucleotide adenylyltransferase
   ATP + H+ + NMN -> diphosphate + NAD  (cytoplasm)
   Genes: POF1 [YCL047C] or NMA1 [YLR328W]

8. nicotinamide-nucleotide adenylyltransferase
   ATP + H+ + NMN -> diphosphate + NAD  (cytoplasm)
   Genes: NMA2 [YGR010W] or NMA1 [YLR328W]

9. nicotinate-nucleotide diphosphorylase (carboxylating)
   2 H+ + PRPP + quinolinate -> CO2 + diphosphate + nicotinic acid D-ribonucleotide  (cytoplasm)
   Genes: BNA6 [YFR047C]

10. nicotinate-nucleotide adenylyltransferase
   ATP + H+ + nicotinic acid D-ribonucleotide -> deamido-NAD(+) + diphosphate  (cytoplasm)
   Genes: NMA2 [YGR010W] or NMA1 [YLR328W]

11. NAD synthase
   ATP + deamido-NAD(+) + H2O + L-glutamine -> AMP + diphosphate + H+ + L-glutamate + NAD  (cytoplasm)
   Genes: QNS1 [YHR074W]

12. nicotinate-nucleotide diphosphorylase (carboxylating)
   2 H+ + PRPP + quinolinate -> CO2 + diphosphate + nicotinic acid D-ribonucleotide  (cytoplasm)
   Genes: BNA6 [YFR047C]

13. purine-nucleoside phosphorylase
   nicotinamide riboside + phosphate -> alpha-D-ribose 1-phosphate(2-) + H+ + nicotinamide  (cytoplasm)
   Genes: PNP1 [YLR209C]

14. nicotinamidase
   H2O + nicotinamide -> ammonium + nicotinate  (cytoplasm)
   Genes: PNC1 [YGL037C]

15. NAPRtase
   ATP + H+ + nicotinate + PRPP -> ADP + diphosphate + nicotinic acid D-ribonucleotide + phosphate  (cytoplasm)
   Genes: NPT1 [YOR209C]

Genes: PHM8, SDT1, YEF1, UTR1, POS5, SIR2, HST4, HST1, HST3, HST2, QNS1, NPT1, PNC1, POF1, NMA1, NMA2, BNA6, PNP1

Subsystem: Nicotinate and nicotinamide metabolism